One subsystem of SRR9205538.asm1 (Gibbons-Lab/2021_microbiome_course_data), a genome-scale metabolic model of an organism or community that the file does not name: 13 reactions and 12 genes.
The model file names no subsystems; reactions are grouped by the subsystem or pathway that their identifiers have in BiGG, VMH, KEGG or MetaCyc, so a group may be only a fragment of its pathway.

- (R)-2,3-Dihydroxy-3-methylpentanoate -> R 2 Oxo 3 methylpentanoate + H2O in the cytosol. Dihydroxy acid dehydratase  2 3 dihydroxy 3 methylpentanoate, encoded by k141_47_31.
- H2O + L-Isoleucine + NAD+ <-> R 2 Oxo 3 methylpentanoate + H+ + NADH + Ammonium in the cytosol. Isoleucine dehydrogenase (EC 1.4.1.20, 1.4.1.9), no gene assigned.
- L-Glutamine + 5-[(5-phospho-1-deoxyribulos-1-ylamino)methylideneamino]-1-(5-phosphoribosyl)imidazole-4-carboxamide -> 5-Amino-1-(5-Phospho-D-ribosyl)imidazole-4-carboxamide + D-erythro-1-(Imidazol-4-yl)glycerol 3-phosphate + L-Glutamate + H+ in the cytosol. Imidazole glycerol 3 phosphate synthase (EC 2.4.2.-, 4.1.3.-), encoded by k141_27_34 or (k141_27_32 and k141_27_34).
- D-erythro-1-(Imidazol-4-yl)glycerol 3-phosphate -> H2O + 3-(Imidazol-4-yl)-2-oxopropyl phosphate in the cytosol. Imidazoleglycerol phosphate dehydratase (EC 4.2.1.19), encoded by k141_27_31.
- L-Glutamate + 3-(Imidazol-4-yl)-2-oxopropyl phosphate <-> 2-Oxoglutarate + L-Histidinol phosphate in the cytosol. Histidinol phosphate transaminase (EC 2.6.1.9), encoded by k141_27_30.
- 2-Oxoglutarate + L Ornithine -> L-Glutamate 5-semialdehyde + L-Glutamate in the cytosol. Ornithine transaminase (EC 2.6.1.13), encoded by k141_57_142.
- 4-Imidazolone-5-propanoate + H2O -> N-Formimidoyl-L-glutamate in the cytosol. Imidazolonepropionase (EC 3.5.2.7), encoded by k141_61_16.
- Carbamoyl phosphate + L Ornithine <-> L-Citrulline + H+ + Phosphate in the cytosol. Ornithine carbamoyltransferase (EC 2.1.3.3), encoded by k141_35_36.
- H2O + 1-(5-Phosphoribosyl)-AMP -> 1-(5-Phosphoribosyl)-5-[(5-phosphoribosylamino)methylideneamino]imidazole-4-carboxamide in the cytosol. Phosphoribosyl AMP cyclohydrolase (EC 3.5.4.19), encoded by k141_27_35.
- L-Cysteine + H2O -> Hydrogen sulfide + Ammonium + Pyruvate in the cytosol. Tryptophanase  L cysteine (EC 4.4.1.1, 4.4.1.28, 4.4.1.8), encoded by k141_63_125.
- 2-keto-4-methylthiobutyrate + L-Aspartate -> L-Methionine + Oxaloacetate in the cytosol. 2 keto 4 methylthiobutyrate transamination, encoded by k141_61_40.
- Hydrogen peroxide + L-Methionine -> H2O + L Methionine S oxide in the cytosol. L methionine S oxide reductase  H2O2, encoded by k141_61_17.
- L Methionine S oxide + Reduced thioredoxin -> H2O + L-Methionine + Oxidized thioredoxin in the cytosol. L methionine S oxide reductase  trdrd (EC 1.8.4.13, 1.8.4.14), encoded by k141_61_17.

Subsystem: Amino acids and related molecules